4-hydroxyphenylpyruvate biosynthesis in an organism or community that the file does not name
Subsystem of GCA_000018045.1 (dienerlab/2026_strain_course), a genome-scale metabolic model of an organism or community that the file does not name. It holds 12 reactions and 3 genes.

1. methionine aminotransferase (rxn11208_c0), EC 2.6.1.1, 2.6.1.57, 2.6.1.5, 2.6.1.27
   L-Tyrosine + 4-methylthio 2-oxobutyrate <=> L-Methionine + p-hydroxyphenylpyruvate  (cytosol)
   Genes: CP000822_1_1771 or CP000822_1_3212

2. 2-keto-4-methylthiobutyrate transamination (rxn05108_c0), EC 2.6.1.1, 2.6.1.57, 2.6.1.27
   L-Glutamate + 4-methylthio 2-oxobutyrate <=> 2-Oxoglutarate + L-Methionine  (cytosol)
   Genes: CP000822_1_1771 or CP000822_1_3212 or CP000822_1_90

3. L-Aspartate:2-oxoglutarate aminotransferase (rxn00260_c0), EC 2.6.1.1, 2.6.1.57, 2.6.1.27
   2-Oxoglutarate + L-Aspartate <=> L-Glutamate + Oxaloacetate  (cytosol)
   Genes: CP000822_1_1771 or CP000822_1_3212 or CP000822_1_90

4. L-Tryptophan:2-oxoglutarate aminotransferase (rxn00483_c0), EC 2.6.1.1, 2.6.1.57, 2.6.1.27
   2-Oxoglutarate + L-Tryptophan <=> L-Glutamate + Indolepyruvate  (cytosol)
   Genes: CP000822_1_1771 or CP000822_1_3212 or CP000822_1_90

5. L-Phenylalanine:2-oxoglutarate aminotransferase (rxn00493_c0), EC 2.6.1.1, 2.6.1.57, 2.6.1.27
   2-Oxoglutarate + L-Phenylalanine <=> L-Glutamate + Phenylpyruvate  (cytosol)
   Genes: CP000822_1_1771 or CP000822_1_3212 or CP000822_1_90

6. L-Tyrosine:2-oxoglutarate aminotransferase (rxn00527_c0), EC 2.6.1.1, 2.6.1.57, 2.6.1.27
   2-Oxoglutarate + L-Tyrosine <=> L-Glutamate + p-hydroxyphenylpyruvate  (cytosol)
   Genes: CP000822_1_1771 or CP000822_1_3212 or CP000822_1_90

7. L-Cysteine:2-oxoglutarate aminotransferase (rxn00647_c0), EC 2.6.1.1, 2.6.1.57, 2.6.1.27
   2-Oxoglutarate + L-Cysteine <=> L-Glutamate + Mercaptopyruvate  (cytosol)
   Genes: CP000822_1_1771 or CP000822_1_3212 or CP000822_1_90

8. L-Cysteate:2-oxoglutarate aminotransferase (rxn01757_c0), EC 2.6.1.1, 2.6.1.57, 2.6.1.27
   2-Oxoglutarate + L-Cysteate <=> L-Glutamate + 3-Sulfopyruvate  (cytosol)
   Genes: CP000822_1_1771 or CP000822_1_3212 or CP000822_1_90

9. 3-Sulfino-L-alanine:2-oxoglutarate aminotransferase (rxn01906_c0), EC 2.6.1.1, 2.6.1.57, 2.6.1.27
   2-Oxoglutarate + 3-Sulfinoalanine <=> L-Glutamate + 3-Sulfinopyruvate  (cytosol)
   Genes: CP000822_1_1771 or CP000822_1_3212 or CP000822_1_90

10. 5-Hydroxy-L-tryptophan:2-oxoglutarate aminotransferase (rxn01947_c0), EC 2.6.1.1, 2.6.1.57, 2.6.1.27
   2-Oxoglutarate + 5-Hydroxy-L-tryptophan <=> L-Glutamate + 5-Hydroxyindolepyruvate  (cytosol)
   Genes: CP000822_1_1771 or CP000822_1_3212 or CP000822_1_90

11. L-erythro-4-Hydroxyglutamate:2-oxoglutarate aminotransferase (rxn15507_c0), EC 2.6.1.1, 2.6.1.57, 2.6.1.27
   2-Oxoglutarate + (2S,4R)-2-amino-4-hydroxypentanedioate <=> L-Glutamate + (2R)-2-hydroxy-4-oxopentanedioate  (cytosol)
   Genes: CP000822_1_1771 or CP000822_1_3212 or CP000822_1_90

12. L-arogenate:2-oxoglutarate aminotransferase (rxn01270_c0), EC 2.6.1.1, 2.6.1.57, 2.6.1.27
   Oxaloacetate + Pretyrosine <=> L-Aspartate + Prephenate  (cytosol)
   Genes: CP000822_1_1771 or CP000822_1_3212 or CP000822_1_90

Genes: CP000822_1_1771, CP000822_1_3212, CP000822_1_90